A KEGG organism pathway
Organism: Sphingobium sp. WTD-1 (Prokaryotes > Bacteria > Alphaproteobacteria > Sphingobium)
Derived from the reference map by orthology, which does not show that the pathway is active here.
Only part of this genome's gene assignments is listed here. (part 2 of 2)

## Further reactions
* 3-(Methylthio)propanoyl-CoA <=> 3-(Methylthio)acryloyl-CoA. 3-(Methylthio)propanoyl-CoA + Acceptor <=> 3-(Methylthio)acryloyl-CoA + Reduced acceptor (R11130, EC 1.3.99.41). Catalysed by 3-(methylsulfanyl)propanoyl-CoA dehydrogenase: N6H05_19140.
* Benzaldehyde <=> Benzoate. Benzaldehyde + NAD+ + H2O <=> Benzoate + NADH + H+ (R01419, EC 1.2.1.28). Catalysed by benzaldehyde dehydrogenase (NAD): N6H05_25940.
* (Z)-But-2-ene-1,2,3-tricarboxylate <=> (2S,3R)-3-Hydroxybutane-1,2,3-tricarboxylate. (2S,3R)-3-Hydroxybutane-1,2,3-tricarboxylate <=> (Z)-But-2-ene-1,2,3-tricarboxylate + H2O (R04425, EC 4.2.1.99). Catalysed by aconitate hydratase 2 / 2-methylisocitrate dehydratase: N6H05_21545; aconitate hydratase A / 2-methylisocitrate dehydratase: acnA.
* Acetaldehyde <=> Acetate. Acetaldehyde + NAD+ + H2O <=> Acetate + NADH + H+ (R00710, EC 1.2.1.3). Catalysed by aldehyde dehydrogenase (NAD+): N6H05_05255, N6H05_05415, N6H05_15820, N6H05_16845.
* Acetaldehyde <=> Acetate. Acetaldehyde + NADP+ + H2O <=> Acetate + NADPH + H+ (R00711, EC 1.2.1.-). Catalysed by aldehyde dehydrogenase: N6H05_09165, N6H05_25950.
* Fumarate + Acetoacetate <=> 4-Fumarylacetoacetate. Acetoacetate + Fumarate <=> 4-Fumarylacetoacetate + H2O (R01364, EC 3.7.1.2). Catalysed by fumarylacetoacetase: fahA (N6H05_03325).
* (S)-Malate <=> Glyoxylate. (S)-Malate + CoA <=> Acetyl-CoA + H2O + Glyoxylate (R00472, EC 2.3.3.9). Catalysed by malate synthase: N6H05_12975.
* Phosphoenolpyruvate <=> Enolpyruvoyl-2-diphospho-5'-guanosine. Phosphoenolpyruvate + GTP <=> Enolpyruvoyl-2-diphospho-5'-guanosine + Diphosphate (R12646, EC 2.7.7.105). Catalysed by 2-phospho-L-lactate/phosphoenolpyruvate guanylyltransferase: cofC.
* Enolpyruvoyl-2-diphospho-5'-guanosine + 7,8-Didemethyl-8-hydroxy-5-deazariboflavin <=> Dehydro coenzyme F420-0. Enolpyruvoyl-2-diphospho-5'-guanosine + 7,8-Didemethyl-8-hydroxy-5-deazariboflavin <=> GMP + Dehydro coenzyme F420-0 (R12648, EC 2.7.8.28). Catalysed by LPPG:FO 2-phospho-L-lactate transferase: cofD.
* Pyruvate <=> Acetyl-CoA. Pyruvate + CoA + NAD+ <=> Acetyl-CoA + CO2 + NADH + H+ (R00209, EC 1.2.1.104). Catalysed by pyruvate dehydrogenase E1 component subunit alpha: pdhA (N6H05_20480); dihydrolipoyl dehydrogenase: lpdA (N6H05_15585), lpdA (N6H05_22205).
* Succinate semialdehyde <=> Succinate. Succinate semialdehyde + NAD+ + H2O <=> Succinate + NADH + H+ (R00713, EC 1.2.1.16). Catalysed by succinate-semialdehyde dehydrogenase / glutarate-semialdehyde dehydrogenase: N6H05_05225.
* Succinate semialdehyde <=> Succinate. Succinate semialdehyde + NADP+ + H2O <=> Succinate + NADPH + H+ (R00714, EC 1.2.1.16, 1.2.1.79). Catalysed by succinate-semialdehyde dehydrogenase / glutarate-semialdehyde dehydrogenase: N6H05_05225.
* L-Glutamate <=> L-Glutamine. 2 L-Glutamate + NADP+ <=> L-Glutamine + 2-Oxoglutarate + NADPH + H+ (R00114, EC 1.4.1.13). Catalysed by glutamate synthase (NADPH) large chain: gltB; glutamate synthase (NADPH) small chain: N6H05_01315.
* L-Glutamate <=> 2-Oxoglutarate. L-Glutamate + NAD+ + H2O <=> 2-Oxoglutarate + Ammonia + NADH + H+ (R00243, EC 1.4.1.2, 1.4.1.3). Catalysed by glutamate dehydrogenase (NAD(P)+): N6H05_26650; glutamate dehydrogenase: N6H05_07980.
* 2-Oxoglutarate <=> Succinyl-CoA. 2-Oxoglutarate + CoA + NAD+ <=> Succinyl-CoA + CO2 + NADH + H+ (R08549, EC 1.2.1.105). Catalysed by dihydrolipoyl dehydrogenase: lpdA; 2-oxoglutarate dehydrogenase E2 component (dihydrolipoamide succinyltransferase): odhB (N6H05_22210).
* L-Glutamate <=> L-Glutamyl-tRNA(Glu). tRNA(Glu) + L-Glutamate + ATP <=> L-Glutamyl-tRNA(Glu) + Diphosphate + AMP (R05578, EC 6.1.1.17). Catalysed by glutamyl-tRNA synthetase: gltX (N6H05_06530), gltX (N6H05_13615).
* 5-Aminolevulinate <=> Porphobilinogen. 2 5-Aminolevulinate <=> Porphobilinogen + 2 H2O (R00036, EC 4.2.1.24). Catalysed by porphobilinogen synthase: hemB (N6H05_18475).
* Porphobilinogen <=> Hydroxymethylbilane. 4 Porphobilinogen + H2O <=> Hydroxymethylbilane + 4 Ammonia (R00084, EC 2.5.1.61). Catalysed by hydroxymethylbilane synthase: hemC (N6H05_06555).
* Uroporphyrinogen III <=> Precorrin 2. 2 S-Adenosyl-L-methionine + Uroporphyrinogen III <=> 2 S-Adenosyl-L-homocysteine + Precorrin 2 (R03194, EC 2.1.1.107). Catalysed by uroporphyrin-III C-methyltransferase: cobA (N6H05_12675), cobA (N6H05_13375).
* Isocitrate <=> Glyoxylate. Isocitrate <=> Succinate + Glyoxylate (R00479, EC 4.1.3.1). Catalysed by isocitrate/methylisocitrate lyase: N6H05_22515.
* 3-Phospho-D-glycerate <=> 3-Phosphonooxypyruvate. 3-Phospho-D-glycerate + NAD+ <=> 3-Phosphonooxypyruvate + NADH + H+ (R01513, EC 1.1.1.95). Catalysed by D-3-phosphoglycerate dehydrogenase / 2-oxoglutarate reductase: serA (N6H05_02010).
* L-Serine <=> O-Acetyl-L-serine. L-Serine + Acetyl-CoA <=> O-Acetyl-L-serine + CoA (R00586, EC 2.3.1.30). Catalysed by serine O-acetyltransferase: N6H05_16600, N6H05_22385.
* Hydrogen sulfide + O-Acetyl-L-serine <=> Acetate + L-Cysteine. O-Acetyl-L-serine + Hydrogen sulfide <=> L-Cysteine + Acetate (R00897, EC 2.5.1.47). Catalysed by cysteine synthase: cysK (N6H05_07590), N6H05_12035.
* L-Serine <=> 5,10-Methylenetetrahydromethanopterin. L-Serine + 5,6,7,8-Tetrahydromethanopterin <=> 5,10-Methylenetetrahydromethanopterin + Glycine + H2O (R09099, EC 2.1.2.1). Catalysed by glycine hydroxymethyltransferase: N6H05_12795.
* 2-Phospho-D-glycerate <=> 3-Phospho-D-glycerate (R01518, EC 5.4.2.11). Catalysed by 2,3-bisphosphoglycerate-dependent phosphoglycerate mutase: gpmA (N6H05_16755), gpmA (N6H05_26455); 2,3-bisphosphoglycerate-dependent phosphoglycerate mutase: N6H05_10280.
* alpha-D-Glucose 6-phosphate <=> beta-D-Fructose 6-phosphate (R02740, EC 5.3.1.9). Catalysed by glucose-6-phosphate isomerase: pgi; transaldolase / glucose-6-phosphate isomerase: N6H05_26440.
* Homogentisate <=> 4-Maleylacetoacetate. Homogentisate + Oxygen <=> 4-Maleylacetoacetate (R02519, EC 1.13.11.5). Catalysed by homogentisate 1,2-dioxygenase: hmgA (N6H05_03320).
* 4-Maleylacetoacetate <=> 4-Fumarylacetoacetate (R03181, EC 5.2.1.2). Catalysed by maleylacetoacetate isomerase: maiA (N6H05_03330).
* 3,4-Dihydroxybenzoate <=> 3-Carboxy-cis,cis-muconate. 3,4-Dihydroxybenzoate + Oxygen <=> 3-Carboxy-cis,cis-muconate (R01631, EC 1.13.11.3). Catalysed by protocatechuate 3,4-dioxygenase, alpha subunit: pcaG (N6H05_08270); protocatechuate 3,4-dioxygenase, beta subunit: pcaH (N6H05_08265).
* 3,4-Dihydroxybenzoate <=> 4-Carboxy-2-hydroxymuconate semialdehyde. 3,4-Dihydroxybenzoate + Oxygen <=> 4-Carboxy-2-hydroxymuconate semialdehyde (R01632, EC 1.13.11.8). Catalysed by protocatechuate 4,5-dioxygenase, alpha chain: ligA (N6H05_08815).
* 4-Hydroxybenzoate <=> 3,4-Dihydroxybenzoate. 4-Hydroxybenzoate + Oxygen + NADPH + H+ <=> 3,4-Dihydroxybenzoate + NADP+ + H2O (R01298, EC 1.14.13.2). Catalysed by p-hydroxybenzoate 3-monooxygenase: pobA (N6H05_21885), pobA (N6H05_25985).
* Methylamine <=> Formaldehyde. Methylamine + H2O + 2 Amicyanin <=> Formaldehyde + Ammonia + 2 Reduced amicyanin + 2 H+ (R00606, EC 1.4.9.1). Catalysed by quinohemoprotein amine dehydrogenase: peaA (N6H05_23340).
* S-Formylglutathione <=> Formate. S-Formylglutathione + H2O <=> Formate + Glutathione (R00527, EC 3.1.2.12). Catalysed by S-formylglutathione hydrolase: fghA (N6H05_13440).
* 3-Hydroxybenzaldehyde <=> 3-Hydroxybenzoate. 3-Hydroxybenzaldehyde + NAD+ + H2O <=> 3-Hydroxybenzoate + NADH + H+ (R07667, EC 1.2.1.28). Catalysed by benzaldehyde dehydrogenase (NAD): N6H05_25940.
* 4-Hydroxybenzaldehyde <=> 4-Hydroxybenzoate. 4-Hydroxybenzaldehyde + NAD+ + H2O <=> 4-Hydroxybenzoate + NADH + H+ (R01293, EC 1.2.1.28). Catalysed by benzaldehyde dehydrogenase (NAD): N6H05_25940.
* 2-Dehydro-3-deoxy-D-gluconate <=> (4S)-4,6-Dihydroxy-2,5-dioxohexanoate. 2-Dehydro-3-deoxy-D-gluconate + NAD+ <=> (4S)-4,6-Dihydroxy-2,5-dioxohexanoate + NADH + H+ (R01542, EC 1.1.1.127). Catalysed by 2-dehydro-3-deoxy-D-gluconate 5-dehydrogenase: kduD (N6H05_03835), kduD (N6H05_19060).
* L-Aspartate 4-semialdehyde <=> (2S,4S)-4-Hydroxy-2,3,4,5-tetrahydrodipicolinate. L-Aspartate 4-semialdehyde + Pyruvate <=> (2S,4S)-4-Hydroxy-2,3,4,5-tetrahydrodipicolinate + H2O (R10147, EC 4.3.3.7). Catalysed by 4-hydroxy-tetrahydrodipicolinate synthase: dapA (N6H05_06120).
* Ectoine <=> 5-Hydroxyectoine. Ectoine + 2-Oxoglutarate + Oxygen <=> 5-Hydroxyectoine + Succinate + CO2 (R08050, EC 1.14.11.55). Catalysed by ectoine hydroxylase: thpD (N6H05_15790).
* 3-Hydroxypimeloyl-CoA <=> 3-Oxopimeloyl-CoA. 3-Hydroxypimeloyl-CoA + NAD+ <=> 3-Oxopimeloyl-CoA + NADH + H+ (R05305, EC 1.1.1.35). Catalysed by 3-hydroxyacyl-CoA dehydrogenase / enoyl-CoA hydratase / 3-hydroxybutyryl-CoA epimerase: N6H05_03030, N6H05_18380; 3-hydroxyacyl-CoA dehydrogenase: N6H05_26340.
* 3-Oxopimeloyl-CoA <=> Glutaryl-CoA. 3-Oxopimeloyl-CoA + CoA <=> Glutaryl-CoA + Acetyl-CoA (R05586, EC 2.3.1.16). Catalysed by acetyl-CoA acyltransferase: N6H05_26185, N6H05_05180, N6H05_16930, N6H05_26345.
* Xanthine <=> Urate. Xanthine + NAD+ + H2O <=> Urate + NADH + H+ (R02103, EC 1.17.1.4). Catalysed by xanthine dehydrogenase YagS FAD-binding subunit: N6H05_02130, N6H05_02325.
* Ammonia <=> L-Glutamine. ATP + L-Glutamate + Ammonia <=> ADP + Orthophosphate + L-Glutamine (R00253, EC 6.3.1.2). Catalysed by glutamine synthetase: glnA (N6H05_15090).
* 3'-Phosphoadenylyl sulfate <=> Adenylyl sulfate. 3'-Phosphoadenylyl sulfate + H2O <=> Adenylyl sulfate + Orthophosphate (R00508, EC 3.1.3.7). Catalysed by 3'(2'), 5'-bisphosphate nucleotidase: N6H05_01150, N6H05_05300.
* O-Succinyl-L-homoserine + Hydrogen sulfide <=> L-Homocysteine + Succinate (R01288, EC 2.5.1.-). Catalysed by O-succinylhomoserine sulfhydrylase: N6H05_14220.
* Thiosulfate <=> Sulfite. Thiosulfate + Cyanide ion <=> Sulfite + Thiocyanate (R01931, EC 2.8.1.1). Catalysed by thiosulfate/3-mercaptopyruvate sulfurtransferase: sseA (N6H05_00295).
* Parapyruvate <=> Pyruvate. Parapyruvate <=> 2 Pyruvate (R00008, EC 4.1.3.17). Catalysed by 4-hydroxy-4-methyl-2-oxoglutarate aldolase: ligK (N6H05_08795).
* D-Glucose 1-phosphate <=> UDP-glucose. UTP + D-Glucose 1-phosphate <=> Diphosphate + UDP-glucose (R00289, EC 2.7.7.9). Catalysed by UTP--glucose-1-phosphate uridylyltransferase: N6H05_06685.
* UDP-glucose <=> UDP-glucuronate. UDP-glucose + H2O + 2 NAD+ <=> UDP-glucuronate + 2 NADH + 2 H+ (R00286, EC 1.1.1.22). Catalysed by UDPglucose 6-dehydrogenase: N6H05_16590, N6H05_24310.
* 4-Carboxy-4-hydroxy-2-oxoadipate <=> Pyruvate + Oxaloacetate. 4-Carboxy-4-hydroxy-2-oxoadipate <=> Oxaloacetate + Pyruvate (R00350, EC 4.1.3.17). Catalysed by 4-hydroxy-4-methyl-2-oxoglutarate aldolase: ligK.
* O-Phospho-L-serine <=> L-Serine. O-Phospho-L-serine + H2O <=> L-Serine + Orthophosphate (R00582, EC 3.1.3.3). Catalysed by phosphoserine phosphatase: serB (N6H05_20355).
* Ethanol <=> Acetaldehyde. Ethanol + NADP+ <=> Acetaldehyde + NADPH + H+ (R00746, EC 1.1.1.2). Catalysed by alcohol dehydrogenase (NADP+): N6H05_14165.
* D-Fructose 1-phosphate <=> Glycerone phosphate. D-Fructose 1-phosphate <=> Glycerone phosphate + D-Glyceraldehyde (R02568, EC 4.1.2.13). Catalysed by fructose-bisphosphate aldolase, class I: N6H05_20750.
* alpha-D-Glucose <=> beta-D-Glucose (R01602, EC 5.1.3.3). Catalysed by aldose 1-epimerase: N6H05_21235.
* beta-D-Glucose <=> beta-D-Glucose 6-phosphate. ATP + beta-D-Glucose <=> ADP + beta-D-Glucose 6-phosphate (R01600, EC 2.7.1.2). Catalysed by glucokinase: glk (N6H05_18450).
* alpha-D-Glucose <=> alpha-D-Glucose 6-phosphate. ATP + alpha-D-Glucose <=> ADP + alpha-D-Glucose 6-phosphate (R01786, EC 2.7.1.2). Catalysed by glucokinase: glk.
* D-Glucose 1-phosphate <=> alpha-D-Glucose 6-phosphate (R00959, EC 5.4.2.2). Catalysed by phosphoglucomutase: N6H05_15190.
* D-Glucuronate <=> D-Fructuronate (R01482, EC 5.3.1.12). Catalysed by glucuronate isomerase: uxaC.
* Pyridoxamine <=> Pyridoxal. Pyridoxamine + H2O + Oxygen <=> Pyridoxal + Ammonia + Hydrogen peroxide (R01710, EC 1.4.3.5). Catalysed by pyridoxamine 5'-phosphate oxidase: pdxH (N6H05_01965).
* Pyridoxine <=> Pyridoxal. Pyridoxine + Oxygen <=> Pyridoxal + Hydrogen peroxide (R01711, EC 1.4.3.5). Catalysed by pyridoxamine 5'-phosphate oxidase: pdxH.
* L-Homoserine <=> O-Phospho-L-homoserine. ATP + L-Homoserine <=> ADP + O-Phospho-L-homoserine (R01771, EC 2.7.1.39). Catalysed by homoserine kinase type II: thrB (N6H05_11970).
* O-Phospho-L-homoserine <=> L-Threonine. O-Phospho-L-homoserine + H2O <=> L-Threonine + Orthophosphate (R01466, EC 4.2.3.1). Catalysed by threonine synthase: thrC (N6H05_07185), N6H05_23400.
* L-Threonine <=> Glycine. L-Threonine <=> Glycine + Acetaldehyde (R00751, EC 4.1.2.48). Catalysed by threonine aldolase: N6H05_03525, N6H05_08225, N6H05_12265.
* L-Homoserine <=> L-Aspartate 4-semialdehyde. L-Homoserine + NAD+ <=> L-Aspartate 4-semialdehyde + NADH + H+ (R01773, EC 1.1.1.3). Catalysed by homoserine dehydrogenase: N6H05_00535.
* L-Homoserine <=> L-Aspartate 4-semialdehyde. L-Homoserine + NADP+ <=> L-Aspartate 4-semialdehyde + NADPH + H+ (R01775, EC 1.1.1.3). Catalysed by homoserine dehydrogenase: N6H05_00535.
* L-Homoserine <=> O-Succinyl-L-homoserine. Succinyl-CoA + L-Homoserine <=> CoA + O-Succinyl-L-homoserine (R01777, EC 2.3.1.46). Catalysed by homoserine O-acetyltransferase/O-succinyltransferase: N6H05_04985, N6H05_06165; homoserine O-succinyltransferase/O-acetyltransferase: metA (N6H05_18180).
* L-Rhamnofuranose <=> L-Rhamnono-1,4-lactone. L-Rhamnofuranose + NAD+ <=> L-Rhamnono-1,4-lactone + NADH + H+ (R03942, EC 1.1.1.173). Catalysed by L-rhamnose 1-dehydrogenase: N6H05_03800.
* L-Rhamnonate <=> 2-Dehydro-3-deoxy-L-rhamnonate. L-Rhamnonate <=> 2-Dehydro-3-deoxy-L-rhamnonate + H2O (R03774, EC 4.2.1.90). Catalysed by L-rhamnonate dehydratase: rhmD (N6H05_03790).
* N-Succinyl-LL-2,6-diaminoheptanedioate <=> LL-2,6-Diaminoheptanedioate. N-Succinyl-LL-2,6-diaminoheptanedioate + H2O <=> Succinate + LL-2,6-Diaminoheptanedioate (R02734, EC 3.5.1.18). Catalysed by succinyl-diaminopimelate desuccinylase: dapE (N6H05_24455).
* LL-2,6-Diaminoheptanedioate <=> meso-2,6-Diaminoheptanedioate (R02735, EC 5.1.1.7). Catalysed by diaminopimelate epimerase: dapF (N6H05_24005).
* meso-2,6-Diaminoheptanedioate <=> L-Lysine. meso-2,6-Diaminoheptanedioate <=> L-Lysine + CO2 (R00451, EC 4.1.1.20). Catalysed by diaminopimelate decarboxylase: lysA (N6H05_11460), N6H05_17370.
* 2-Carboxy-2,5-dihydro-5-oxofuran-2-acetate <=> 2-Oxo-2,3-dihydrofuran-5-acetate. 2-Carboxy-2,5-dihydro-5-oxofuran-2-acetate <=> 2-Oxo-2,3-dihydrofuran-5-acetate + CO2 (R03470, EC 4.1.1.44). Catalysed by 3-oxoadipate enol-lactonase / 4-carboxymuconolactone decarboxylase: pcaD.
* D-Allose 6-phosphate <=> D-Allulose 6-phosphate (R09030, EC 5.3.1.6). Catalysed by ribose 5-phosphate isomerase B: rpiB.
* 7-Methyl-3-oxo-6-octenoyl-CoA <=> 5-Methylhex-4-enoyl-CoA + Acetyl-CoA. 7-Methyl-3-oxo-6-octenoyl-CoA + CoA <=> 5-Methylhex-4-enoyl-CoA + Acetyl-CoA (R08091, EC 2.3.1.16). Catalysed by acetyl-CoA acyltransferase: N6H05_26185, N6H05_05180, N6H05_16930, N6H05_26345.
* (2E)-5-Methylhexa-2,4-dienoyl-CoA <=> 3-Hydroxy-5-methylhex-4-enoyl-CoA. (2E)-5-Methylhexa-2,4-dienoyl-CoA + H2O <=> 3-Hydroxy-5-methylhex-4-enoyl-CoA (R08093, EC 4.2.1.17). Catalysed by enoyl-CoA hydratase: N6H05_05425, N6H05_18345, N6H05_20030; 3-hydroxyacyl-CoA dehydrogenase / enoyl-CoA hydratase / 3-hydroxybutyryl-CoA epimerase: N6H05_03030, N6H05_18380.
* 3-Hydroxy-5-methylhex-4-enoyl-CoA <=> 5-Methyl-3-oxo-4-hexenoyl-CoA. 3-Hydroxy-5-methylhex-4-enoyl-CoA + NAD+ <=> 5-Methyl-3-oxo-4-hexenoyl-CoA + NADH + H+ (R08094, EC 1.1.1.35). Catalysed by 3-hydroxyacyl-CoA dehydrogenase / enoyl-CoA hydratase / 3-hydroxybutyryl-CoA epimerase: N6H05_03030, N6H05_18380.
* 5-Methyl-3-oxo-4-hexenoyl-CoA <=> 3-Methylcrotonyl-CoA. 5-Methyl-3-oxo-4-hexenoyl-CoA + CoA <=> 3-Methylcrotonyl-CoA + Acetyl-CoA (R08095, EC 2.3.1.16). Catalysed by acetyl-CoA acyltransferase: N6H05_26185, N6H05_05180, N6H05_16930, N6H05_26345.
* O-Phospho-L-serine <=> 3-Phosphonooxypyruvate. O-Phospho-L-serine + 2-Oxoglutarate <=> 3-Phosphonooxypyruvate + L-Glutamate (R04173, EC 2.6.1.52). Catalysed by phosphoserine aminotransferase: N6H05_02015.
* 2,3,4,5-Tetrahydrodipicolinate <=> (2S,4S)-4-Hydroxy-2,3,4,5-tetrahydrodipicolinate. 2,3,4,5-Tetrahydrodipicolinate + NAD+ + H2O <=> (2S,4S)-4-Hydroxy-2,3,4,5-tetrahydrodipicolinate + NADH + H+ (R04198, EC 1.17.1.8). Catalysed by 4-hydroxy-tetrahydrodipicolinate reductase: dapB (N6H05_14965).
* 2,3,4,5-Tetrahydrodipicolinate <=> (2S,4S)-4-Hydroxy-2,3,4,5-tetrahydrodipicolinate. 2,3,4,5-Tetrahydrodipicolinate + NADP+ + H2O <=> (2S,4S)-4-Hydroxy-2,3,4,5-tetrahydrodipicolinate + NADPH + H+ (R04199, EC 1.17.1.8). Catalysed by 4-hydroxy-tetrahydrodipicolinate reductase: dapB.
* 2,3,4,5-Tetrahydrodipicolinate <=> N-Succinyl-2-L-amino-6-oxoheptanedioate. Succinyl-CoA + 2,3,4,5-Tetrahydrodipicolinate + H2O <=> CoA + N-Succinyl-2-L-amino-6-oxoheptanedioate (R04365, EC 2.3.1.117). Catalysed by 2,3,4,5-tetrahydropyridine-2,6-dicarboxylate N-succinyltransferase: dapD (N6H05_02040).
* N-Succinyl-LL-2,6-diaminoheptanedioate <=> N-Succinyl-2-L-amino-6-oxoheptanedioate. N-Succinyl-LL-2,6-diaminoheptanedioate + 2-Oxoglutarate <=> N-Succinyl-2-L-amino-6-oxoheptanedioate + L-Glutamate (R04475, EC 2.6.1.17). Catalysed by acetylornithine/N-succinyldiaminopimelate aminotransferase: N6H05_10635; N-succinyldiaminopimelate aminotransferase: N6H05_01210.
* Ethanol <=> Acetaldehyde. Ethanol + 2 Ferricytochrome c <=> 2 Ferrocytochrome c + Acetaldehyde + 2 H+ (R05198, EC 1.1.2.8). Catalysed by alcohol dehydrogenase (cytochrome c): N6H05_09235.
* 2-Chloroethanol <=> Chloroacetaldehyde. 2-Chloroethanol + 2 Ferricytochrome c <=> Chloroacetaldehyde + 2 Ferrocytochrome c + 2 H+ (R05285, EC 1.1.2.8). Catalysed by alcohol dehydrogenase (cytochrome c): N6H05_09235.
* Chloroacetaldehyde <=> Chloroacetic acid. Chloroacetaldehyde + NAD+ + H2O <=> Chloroacetic acid + NADH + H+ (R05286, EC 1.2.1.3). Catalysed by aldehyde dehydrogenase (NAD+): N6H05_05255, N6H05_05415, N6H05_15820, N6H05_16845.
* Chloroacetic acid <=> Glycolate. Chloroacetic acid + H2O <=> Glycolate + Hydrochloric acid (R05287, EC 3.8.1.2). Catalysed by 2-haloacid dehalogenase: N6H05_08290.
* trans-3-Chloroallyl aldehyde <=> trans-3-Chloroacrylic acid. trans-3-Chloroallyl aldehyde + H2O <=> trans-3-Chloroacrylic acid + 2 H+ (R05237, EC 1.2.1.3). Catalysed by aldehyde dehydrogenase (NAD+): N6H05_05255, N6H05_05415, N6H05_15820, N6H05_16845.
* cis-3-Chloroallyl aldehyde <=> cis-3-Chloroacrylic acid. cis-3-Chloroallyl aldehyde + H2O <=> cis-3-Chloroacrylic acid + 2 H+ (R05238, EC 1.2.1.3). Catalysed by aldehyde dehydrogenase (NAD+): N6H05_05255, N6H05_05415, N6H05_15820, N6H05_16845.
* Benzoylacetyl-CoA <=> Benzoyl-CoA. Benzoylacetyl-CoA + CoA <=> Benzoyl-CoA + Acetyl-CoA (R05506, EC 2.3.1.16). Catalysed by acetyl-CoA acyltransferase: N6H05_26185, N6H05_05180, N6H05_16930, N6H05_26345.
* L-Fucono-1,5-lactone <=> L-Fuconate. L-Fucono-1,5-lactone + H2O <=> L-Fuconate (R10689, EC 3.1.1.120). Catalysed by L-fucono-1,5-lactonase: N6H05_09045.
* 3-O-Methylgallate <=> 2-Pyrone-4,6-dicarboxylate. 3-O-Methylgallate + Oxygen <=> 2-Pyrone-4,6-dicarboxylate + Methanol (R04280, EC 1.13.11.8). Catalysed by protocatechuate 4,5-dioxygenase, alpha chain: ligA.
* Gallate <=> (1E)-4-Oxobut-1-ene-1,2,4-tricarboxylate. Gallate + Oxygen <=> (1E)-4-Oxobut-1-ene-1,2,4-tricarboxylate (R09565, EC 1.13.11.8). Catalysed by protocatechuate 4,5-dioxygenase, alpha chain: ligA.
* 3-O-Methylgallate <=> 4-Carboxy-2-hydroxy-6-methoxy-6-oxohexa-2,4-dienoate. 3-O-Methylgallate + Oxygen <=> 4-Carboxy-2-hydroxy-6-methoxy-6-oxohexa-2,4-dienoate (R09272, EC 1.13.11.8). Catalysed by protocatechuate 4,5-dioxygenase, alpha chain: ligA.
* L-Rhamnose <=> L-Rhamnono-1,4-lactone. L-Rhamnose + NADP+ <=> L-Rhamnono-1,4-lactone + NADPH + H+ (R10788, EC 1.1.1.377, 1.1.1.378). Catalysed by L-rhamnose 1-dehydrogenase: N6H05_03800.
* L-Rhamnose <=> L-Rhamnono-1,4-lactone. L-Rhamnose + NAD+ <=> L-Rhamnono-1,4-lactone + NADH + H+ (R10995, EC 1.1.1.378). Catalysed by L-rhamnose 1-dehydrogenase: N6H05_03800.
* 3,24-Dioxocholest-4-en-26-oyl-CoA <=> 3-Oxochol-4-en-24-oyl-CoA. 3,24-Dioxocholest-4-en-26-oyl-CoA + CoA <=> 3-Oxochol-4-en-24-oyl-CoA + Propanoyl-CoA (R13467, EC 2.3.1.16). Catalysed by acetyl-CoA acyltransferase: N6H05_26185, N6H05_05180, N6H05_16930, N6H05_26345.
* 3,22-Dioxochol-4-en-24-oyl-CoA <=> 3-Oxopregnene-20-carboxyl-CoA. 3,22-Dioxochol-4-en-24-oyl-CoA + CoA <=> 3-Oxopregnene-20-carboxyl-CoA + Acetyl-CoA (R13471, EC 2.3.1.16). Catalysed by acetyl-CoA acyltransferase: N6H05_26185, N6H05_05180, N6H05_16930, N6H05_26345.
* 3-[(3aS,4S,5R,7aS)-5-Hydroxy-7a-methyl-1-oxooctahydro-1H-inden-4-yl]-3-oxopropanoyl-CoA <=> (3aS,4S,5R,7aS)-5-Hydroxy-7a-methyl-1-oxooctahydro-1H-indene-4-carboxyl-CoA + Acetyl-CoA. 3-[(3aS,4S,5R,7aS)-5-Hydroxy-7a-methyl-1-oxooctahydro-1H-inden-4-yl]-3-oxopropanoyl-CoA + CoA <=> (3aS,4S,5R,7aS)-5-Hydroxy-7a-methyl-1-oxooctahydro-1H-indene-4-carboxyl-CoA + Acetyl-CoA (R13479, EC 2.3.1.16). Catalysed by acetyl-CoA acyltransferase: N6H05_26185, N6H05_05180, N6H05_16930, N6H05_26345.
* 9-Carboxy-6-methyl-3,7-dioxononanoyl-CoA <=> 7-Carboxy-4-methyl-5-oxoheptanoyl-CoA. 9-Carboxy-6-methyl-3,7-dioxononanoyl-CoA + CoA <=> 7-Carboxy-4-methyl-5-oxoheptanoyl-CoA + Acetyl-CoA (R13483, EC 2.3.1.16). Catalysed by acetyl-CoA acyltransferase: N6H05_26185, N6H05_05180, N6H05_16930, N6H05_26345.

## Other genes on the map
* N6H05_19970: SDR family NAD(P)-dependent oxidoreductase [K28225; EC 1.1.-.-]

This pathway is Microbial metabolism in diverse environments - Sphingobium sp. WTD-1.
KEGG pathway spwt01120

## Modules complete in this genome
* Ectoine biosynthesis, aspartate => ectoine (M00033)
* Pentose phosphate pathway (Pentose phosphate cycle) (M00004)
* Pentose phosphate pathway, oxidative phase, glucose-6P => ribulose-5P (M00006)
* Pentose phosphate pathway, non-oxidative phase, fructose-6P => ribose-5P (M00007)
* Entner-Doudoroff pathway, glucose-6P => glyceraldehyde-3P + pyruvate (M00008)
* Assimilatory sulfate reduction, sulfate => H2S (M00176)
* Assimilatory nitrate reduction, nitrate => ammonia (M00531)
* Phosphate acetyltransferase-acetate kinase pathway, acetyl-CoA => acetate (M00579)
* CAM (Crassulacean acid metabolism), dark (M00168)
* CAM (Crassulacean acid metabolism), light (M00169)
